AGORA2 Streptococcus mutans 3SN1: Miscellaneous
Organism: Streptococcus mutans 3SN1
6 reactions and 10 genes.

1. D-Glyceraldehyde 3-phosphate phosphatase
   L-arginine + Glyceraldehyde 3-phosphate <=> H+ + L-N2-(2-Carboxyethyl)arginine + phosphate  (cytosol)
   Genes: WP_002273074.1 or SMU26_RS06665 or SMU26_RS03810 or WP_002273301.1

2. Carboxylic Acid Dissociation, EC 4.2.1.1
   CO2 + H2O <=> H+ + Bicarbonate  (cytosol)
   Genes: (I6L88_RS01765 [WP_002268260.1] or SMU26_RS09575 or SMU26_RS01575) or WP_002262519.1

3. alcohol:NAD+ oxidoreductase
   2-Hydroxymethylnaphthalene + NAD+ <=> 2-Naphthaldehyde + H+ + NADH  (cytosol)
   Genes: SMU26_RS04695 or SMU26_RS03245

4. alcohol:NAD+ oxidoreductase
   1-Hydroxymethylnaphthalene + NAD+ <=> 1-Naphthaldehyde + H+ + NADH  (cytosol)
   Genes: SMU26_RS03245 or SMU26_RS04695

5. primary_alcohol:NAD+ oxidoreductase
   Primary alcohol + NAD+ <=> Aldehyde + H+ + NADH  (cytosol)
   Genes: SMU26_RS04695 or SMU26_RS03245

6. Secondary_alcohol:NAD+ oxidoreductase
   Secondary alcohol + NAD+ <=> H+ + Ketone + NADH  (cytosol)
   Genes: SMU26_RS03245 or SMU26_RS04695

Genes: WP_002273074.1, SMU26_RS06665, SMU26_RS03810, WP_002273301.1, I6L88_RS01765, SMU26_RS09575, SMU26_RS01575, WP_002262519.1, SMU26_RS04695, SMU26_RS03245